One subsystem of 2023-04-19_First_EC_model (eljungqvist/eciGEL), a genome-scale metabolic model of an organism or community that the file does not name: 18 reactions and 9 genes.
The model file names no subsystems; reactions are grouped by the subsystem or pathway that their identifiers have in BiGG, VMH, KEGG or MetaCyc, so a group may be only a fragment of its pathway.

1. Acylamide aminohydrolase, EC 3.5.1.4
   H2O + Benzamide → Ammonia + H+ + Benzoate  (cytosol)
   Genes: G_IB49_11830

2. Acylamide aminohydrolase, EC 3.5.1.4
   H2O + Benzamide → Ammonia + H+ + Benzoate  (cytosol)
   Genes: G_IB49_03125

3. vanillin:NAD oxidoreductase, EC 1.2.1.67
   H2O + NAD+ + 4-Hydroxy-3-methoxy-benzaldehyde → NADH + 2 H+ + Vanillate  (cytosol)
   Genes: G_IB49_05715

4. Anthranilate:CoA ligase (AMP-forming), EC 6.2.1.32
   ATP + CoA + Anthranilate → Diphosphate + AMP + Anthraniloyl-CoA  (cytosol)
   Genes: G_IB49_05765

5. Anthranilate:CoA ligase (AMP-forming) (reversible), EC 6.2.1.32
   Diphosphate + AMP + Anthraniloyl-CoA → ATP + CoA + Anthranilate  (cytosol)
   Genes: G_IB49_05765

6. anthranilyl-CoA,NADH:oxygen oxidoreductase (de-aromatizing), EC 1.14.13.40
   2 NADPH + Oxygen + 2 H+ + Anthraniloyl-CoA → H2O + 2 NADP+ + 2-Amino-5-oxocyclohex-1-enecarbonyl-CoA  (cytosol)
   Genes: G_IB49_03465

7. benzoylformate carboxy-lyase (benzaldehyde-forming), EC 4.1.1.7
   H+ + alpha-Oxo-benzeneacetic acid → CO2 + Benzaldehyde  (cytosol)
   Genes: G_IB49_12360

8. benzoylformate carboxy-lyase (benzaldehyde-forming) (reversible), EC 4.1.1.7
   CO2 + Benzaldehyde → H+ + alpha-Oxo-benzeneacetic acid  (cytosol)
   Genes: G_IB49_12360

9. 4-Hydroxybenzoylformate carboxy-lyase, EC 4.1.1.7
   H+ + 4-Hydroxyphenylglyoxylate → CO2 + 4-Hydroxybenzaldehyde  (cytosol)
   Genes: G_IB49_12360

10. 4-Hydroxybenzoylformate carboxy-lyase (reversible), EC 4.1.1.7
   CO2 + 4-Hydroxybenzaldehyde → H+ + 4-Hydroxyphenylglyoxylate  (cytosol)
   Genes: G_IB49_12360

11. 4-nitrophenyl phosphate phosphohydrolase, EC 3.1.3.1, 3.1.3.2, 3.1.3.41
   H2O + 4-Nitrophenyl phosphate → Orthophosphate + H+ + 4-Nitrophenol  (cytosol)
   Genes: G_IB49_06945

12. 4-nitrophenyl phosphate phosphohydrolase (reversible), EC 3.1.3.1, 3.1.3.2, 3.1.3.41
   Orthophosphate + H+ + 4-Nitrophenol → H2O + 4-Nitrophenyl phosphate  (cytosol)
   Genes: G_IB49_06945

13. 3-(hydroxyamino)phenol hydroxymutase, EC 5.4.4.3
   3-Hydroxyaminophenol → Aminohydroquinone  (cytosol)
   Genes: G_IB49_16875

14. 3-(hydroxyamino)phenol hydroxymutase (reversible), EC 5.4.4.3
   Aminohydroquinone → 3-Hydroxyaminophenol  (cytosol)
   Genes: G_IB49_16875

15. 3-(hydroxyamino)phenol hydroxymutase, EC 5.4.4.3
   3-Hydroxyaminophenol → 4-Aminocatechol  (cytosol)
   Genes: G_IB49_16875

16. 3-(hydroxyamino)phenol hydroxymutase (reversible), EC 5.4.4.3
   4-Aminocatechol → 3-Hydroxyaminophenol  (cytosol)
   Genes: G_IB49_16875

17. 3-hydroxy-5-oxohexanoyl-CoA:acetate CoA-transferase, EC 2.8.3.8
   Acetyl-CoA + 3-Hydroxy-5-oxohexanoate → Acetate + 3-Hydroxy-5-oxohexanoyl-CoA  (cytosol)
   Genes: G_IB49_01875

18. 3-hydroxy-5-oxohexanoyl-CoA:acetate CoA-transferase (reversible), EC 2.8.3.8
   Acetate + 3-Hydroxy-5-oxohexanoyl-CoA → Acetyl-CoA + 3-Hydroxy-5-oxohexanoate  (cytosol)
   Genes: G_IB49_01875

Genes: G_IB49_05765, G_IB49_12360, G_IB49_06945, G_IB49_03465, G_IB49_11830, G_IB49_03125, G_IB49_05715, G_IB49_16875, G_IB49_01875

Subsystem: Aminobenzoate degradation